Tyrosine metabolism in Homo sapiens
Subsystem of blankName (saracardoso/Metabolic_Models), a genome-scale metabolic model of Homo sapiens. It holds 53 reactions and 40 genes.

- H+ + phenylalanine => CO2 + phenethylamine in the cytosol. MAR04681 (EC 4.1.1.28), encoded by DDC. Closed in the default model.
- H2O + O2 + phenethylamine => H+ + H2O2 + NH3 + phenylacetaldehyde in the cytosol. MAR04682 (EC 1.4.3.4, 1.4.3.21), encoded by AOC1 or MAOB or AOC3 or AOC2 or MAOA. Closed in the default model.
- H2O + NAD+ + phenylacetaldehyde => 2 H+ + NADH + phenylacetate in the cytosol. MAR04683 (EC 1.2.1.5, 1.2.1.39), encoded by ALDH3B1 or ALDH3A1 or ALDH3B2 or ALDH1A3. PMID 15230339. Closed in the default model.
- 2 H+ + NADPH + phenylacetate => H2O + NADP+ + phenylacetaldehyde in the cytosol. MAR04686 (EC 1.2.1.5), encoded by ALDH3B1 or ALDH3A1 or ALDH3B2 or ALDH1A3. PMID 17379813, 18621017. Closed in the default model.
- H+ + NADPH + O2 + phenethylamine => H2O + NADP+ + tyramine in the cytosol. Formation of Tyraminium, no gene assigned. PMID 23683503. Closed in the default model.
- PAPS + tyramine => H+ + PAP + tyramine-O-sulfate in the cytosol. MAR08535 (EC 2.8.2.1), encoded by SULT1A1 or SULT1A2 or SULT1A4 or SULT1A3. Closed in the default model.
- H+ + NADPH + O2 + tyramine => dopamine + H2O + NADP+ in the cytosol. Formation of Dopamine, no gene assigned. PMID 23683503. Closed in the default model.
- dopamine + PAPS => dopamine-3-O-sulfate + H+ + PAP in the cytosol. MAR07689 (EC 2.8.2.1), encoded by SULT1A1 or SULT1A2 or SULT1A4 or SULT1A3.
- dopamine + PAPS => H+ + PAP + Dopamine 4-O-Sulphate in the cytosol. Dopamine 4-O-Sulfotransferase (EC 2.8.2.1), encoded by SULT1A1 or SULT1A3. PMID 23683503.
- dopamine + UDP-glucuronate => H+ + UDP + Dopamine-4-O-Glucuronide in the cytosol. Dopamine 4-O-Glucuronidation (EC 2.4.1.17), encoded by (CHPF and CHSY1) or CSGALNACT1 or CSGALNACT2 or CHSY3. PMID 19116261.
- dopamine + UDP-glucuronate => H+ + UDP + Dopamine-3-O-Glucuronide in the cytosol. Dopamine 3-O-Glucuronidation (EC 2.4.1.17), encoded by (CHPF and CHSY1) or CSGALNACT1 or CSGALNACT2 or CHSY3. PMID 23683503.
- 2 dopamine + O2 => 2 dopamine-O-quinone + 2 H2O in the cytosol. Tyrosinase: Dopamine Oxidation (EC 1.14.18.1), encoded by TYR. PMID 10563835.
- cysteine + dopamine-O-quinone => 5-S-Cysteinyldopamine in the cytosol. Dopamine-O-Quinone Cysteine Addition, no gene assigned. PMID 9952424. Closed in the default model.
- homogentisate + NADPH + O2 => CO2 + gentisate aldehyde + H2O + NADP+ in the cytosol. MAR04702 (EC 4.1.1.-), no gene assigned.
- gentisate aldehyde + H2O + NAD+ => 2,5-dihydroxybenzoate + 2 H+ + NADH in the cytosol. MAR04703 (EC 1.2.1.29), encoded by AOX1. PMID 11569919, 16143537.
- gentisate aldehyde + H2O + O2 => 2,5-dihydroxybenzoate + H+ + H2O2 in the cytosol. MAR04704 (EC 1.2.3.1), encoded by AOX1. PMID 11569919, 16143537. Closed in the default model.
- H+ + NADPH + O2 => H2O2 + NADP+ in the cytosol. MAR07701 (EC 1.11.1.-, 1.6.3.1), encoded by DUOX1 or DUOX2. Closed in the default model.
- noradrenaline + PAPS => H+ + norepinephrine sulfate + PAP in the cytosol. MAR08094, encoded by SULT1A3.
- H2O + methylamine + O2 => formaldehyde + H+ + H2O2 + NH3 in the cytosol. MAR08529 (EC 1.4.3.6, 1.4.3.21, 1.4.3.22), encoded by AOC1 or AOC3 or AOC2. Closed in the default model.
- formaldehyde + GSH <=> hydroxymethylglutathione in the cytosol. MAR03935 (EC 4.4.1.22), encoded by HMGCL.
- formaldehyde + GSH + NAD+ => formylglutathione + H+ + NADH in the cytosol. MAR08530 (EC 1.1.1.1), encoded by ADHFE1 or ADH6 or ADH1A or ADH7 or ADH1B or ADH5 or ADH4 or ADH1C. Closed in the default model.
- PAPS + triiodothyronine => 3,5,3-triiodothyronine-4-sulfate + H+ + PAP in the cytosol. MAR08534 (EC 2.8.2.1), encoded by SULT1A1 or SULT1A2 or SULT1A4 or SULT1A3. Closed in the default model.
- O2 + tetrahydrobiopterin + tyrosine => 4alpha-hydroxytetrahydrobiopterin + L-dopa in the cytosol. MAR08537 (EC 1.14.16.2), encoded by TH. Closed in the default model.
- 2 L-dopa + O2 => 2 H2O + 2 L-dopaquinone in the cytosol. MAR08542 (EC 1.14.18.1), encoded by TYR.
- O2 + 2 tyrosine => 2 L-dopa in the cytosol. MAR08541 (EC 1.14.18.1), encoded by TYR. Closed in the default model.
- H2O + methylamine + O2 => formaldehyde + H2O2 + NH4+ in the cytosol. Methylamine Oxidase (EC 1.4.3.6), encoded by AOC1 or AOC3 or AOC2. PMID 11136547, 14715500, 9131641. Closed in the default model.
- acetyl-CoA + tyrosine => CoA + H+ + N-Acetyl-Tyrosine in the mitochondria. Acetylation of Tyrosine (EC 2.3.1.1), no gene assigned. PMID 7705801, 2507878, 11005799. Closed in the default model.
- fumarylacetoacetate + H+ + NADH => NAD+ + Succinyl-Acetoacetate in the cytosol. Alternative Route for Formation of Succinylacetone, from Fumarylacetoacetate, no gene assigned. PMID 270706, 8790725, 12052898, 16448836, 7246125, 8776026.
- H+ + Succinyl-Acetoacetate => CO2 + Succinylacetone in the cytosol. Alternative Route for Formation of Succinylacetone, from Succinyl-Acetoacetate, no gene assigned. PMID 270706, 8790725, 12052898, 16448836, 7246125, 8776026.
- 4-maleylacetoacetate + H+ + NADH => NAD+ + Succinyl-Acetoacetate in the cytosol. Alternative Route for Formation of Succinylacetone, from Maleylacetoacetate, no gene assigned. PMID 270706, 8790725, 12052898, 16448836, 7246125, 8776026. Closed in the default model.
- 3-O-methyldopa + AKG => glutamate + Vanilpyruvic Acid in the cytosol. Formation of Vanilpyruvic Acid from Vanilalanine (EC 2.6.1.2), encoded by GPT2 or GPT. Closed in the default model.
- H+ + NADH + Vanilpyruvic Acid => NAD+ + Vanil-Lactate in the cytosol. Formation of Vanil-Lactate, no gene assigned. Closed in the default model.
- acetyl-CoA + 3-O-methyldopa => CoA + H+ + N-Acetylvanilalanine in the mitochondria. Acetylation of 3-Methoxy-Tyrosine, no gene assigned. Closed in the default model.
- 3,4-dihydroxyphenylacetaldehyde + H+ + NADPH => NADP+ + 3,4-Dihydroxyphenylethanol in the cytosol. 3, 4-Dihydroxyphenylethanol:NADP+ Reductase (EC 1.1.1.2), encoded by AKR1A1. PMID 10797558.
- H2O + 5-S-glutathionyl-L-dopa => glutamate + 5-S-Cysteinylglycine Dopa in the extracellular. Gamma-Glutamyltransferase (EC 2.3.2.2), encoded by GGT5. PMID 9195564. Closed in the default model.
- H2O + 5-S-Cysteinylglycine Dopa => glycine + 5-S-cysteinyldopa in the extracellular. Cysteinylglycine Dipeptidase, no gene assigned. PMID 9195564. Closed in the default model.
- H2O + NAD+ + phenylacetaldehyde => 2 H+ + NADH + phenylacetate in the mitochondria. MAR04685 (EC 1.2.1.5, 1.2.1.39), encoded by ALDH3B1 or ALDH3A1 or ALDH3B2 or ALDH1A3. PMID 15230339. Closed in the default model.
- 2 H+ + NADPH + phenylacetate => H2O + NADP+ + phenylacetaldehyde in the mitochondria. MAR04687 (EC 1.2.1.5), encoded by ALDH3B1 or ALDH3A1 or ALDH3B2 or ALDH1A3. PMID 17379813, 18621017. Closed in the default model.
- 2 H+ + H2O2 + 2 iodide => 2 H2O + iodine in the cytosol. MAR06988 (EC 1.11.1.8), encoded by TPO.
- 3-iodo-L-tyrosine + iodine => 3,5-diiodo-L-tyrosine + H+ + iodide in the cytosol. MAR08543 (EC 1.11.1.8), encoded by TPO.
- iodine + tyrosine => 3-iodo-L-tyrosine + H+ + iodide in the cytosol. MAR08544 (EC 1.11.1.8), encoded by TPO.
- 2 2-carboxy-2,3-dihydro-5,6-dihydroxyindole + O2 => 2 H2O + 2 L-dopachrome in the cytosol. MAR08533 (EC 1.14.18.1), encoded by TYR. Closed in the default model.
- H+ + L-dopachrome => CO2 + 5,6-dihydroxyindole in the cytosol. MAR09733, no gene assigned. Closed in the default model.
- O2 + 2 5,6-dihydroxyindole => 2 H2O + 2 indole-5,6-quinone in the cytosol. MAR09734 (EC 1.14.18.1), encoded by TYR. Closed in the default model.
- 5,6-dihydroxyindole-2-carboxylate + O2 + indole-5,6-quinone => H2O + eumelanin in the cytosol. MAR08540, no gene assigned. Closed in the default model.
- H+ + L-dopachrome + NADH => 2-carboxy-2,3-dihydro-5,6-dihydroxyindole + NAD+ in the cytosol. RE3198C, no gene assigned. PMID 11744399. Closed in the default model.
- H+ + L-dopachrome => CO2 + dopaminochrome in the cytosol. L-Dopachrome Decarboxylation, no gene assigned. PMID 23683503. Closed in the default model.
- 2 dopaminochrome + O2 => 2 H2O + 2 indole-5,6-quinone in the cytosol. Tyrosinase: 5, 6-Dihydroxyindole Oxygen Oxidoreductase (EC 1.14.18.1), encoded by TYR. PMID 24548101. Closed in the default model.
- leukoaminochrome + O2 => H2O2 + 2,3-Dihydro-1H-Indole-5,6-Dione in the cytosol. Leukoaminochrome Autoxidation, no gene assigned. PMID 22966478.
- H+ + NADPH + 2,3-Dihydro-1H-Indole-5,6-Dione => leukoaminochrome + NADP+ in the cytosol. Dt-Diaphorase: NADP Quinone Oxireductase, encoded by NQO1. PMID 22966478.
- H+ + NADH + 2,3-Dihydro-1H-Indole-5,6-Dione => leukoaminochrome + NAD+ in the cytosol. Dt-Diaphorase: NAD Quinone Oxireductase, encoded by NQO1. PMID 22966478.
- 2,3-Dihydro-1H-Indole-5,6-Dione => dopaminochrome in the cytosol. 2, 3-Dihydro-1H-Indole-5, 6-Dione Tautomerization, no gene assigned. Closed in the default model.
- GSH + 2,3-Dihydro-1H-Indole-5,6-Dione <=> 4-S-Glutathionyl-5,6-Dihydroxyindoline in the cytosol. 2, 3-Dihydro-1H-Indole-5, 6-Dione Glutathione Conjugation (EC 2.5.1.18), encoded by GSTM2. PMID 24548101.